One subsystem of AGORA2 Streptococcus agalactiae GB00893, a genome-scale metabolic model of Streptococcus agalactiae GB00893, version 2.01: 5 reactions and 4 genes.

reaction | equation | compartment | EC | gene rule | PMID
UDP-apiose:apigenin 7-O-beta-D-glucoside 2-O-beta-D-apiofuranosyltransferase | Apigenin 7-O-beta-D-glucoside + UDP-apiose <-> Apigenin 7-O-[beta-D-apiosyl-(1->2)-beta-D-glucoside] + H+ + UDP | cytosol | - | SAG0348_RS120040 | -
Digalacturonate hydrolase | Digalacturonate + H2O <-> 2 D-Galacturonate | cytosol | - | SAG0348_RS112610 | -
a-galactosidase (melibiose) | H2O + Melibiose -> D-Galactose + D-glucose | cytosol | 3.2.1.22 | WP_001122132.1 or SAG0348_RS117120 | -
a-galactosidase (stachyose) | H2O + Stachyose <-> D-Galactose + Raffinose | cytosol | 3.2.1.22 | WP_001122132.1 or SAG0348_RS117120 | -
Raffinose galactohydrolase | H2O + Raffinose -> D-Galactose + Sucrose | cytosol | 3.2.1.22 | SAG0348_RS117120 or WP_001122132.1 | -

Subsystem: Plant polysaccharide degradation